One subsystem of Clostridium bolteae ATCC BAA-613 (cgj-tang/MAMBO_MCMC_run), a genome-scale metabolic model of Enterocloster bolteae: 21 reactions and 32 genes.
The model file names no subsystems; reactions are grouped by the subsystem or pathway that their identifiers have in BiGG, VMH, KEGG or MetaCyc, so a group may be only a fragment of its pathway.

1. adenylosuccinate synthase, EC 6.3.4.4
   L-aspartate(1-) + GTP + IMP → N6-(1,2-Dicarboxyethyl)-AMP + GDP + 2 H+ + phosphate  (cytosol)
   Genes: 411902.9.peg.3626

2. adenylsuccinate lyase, EC 4.3.2.2
   N6-(1,2-Dicarboxyethyl)-AMP ⇌ AMP + Fumarate  (cytosol)
   Genes: 411902.9.peg.3629

3. adenylosuccinate lyase, EC 4.3.2.2
   (S)-2-[5-Amino-1-(5-phospho-D-ribosyl)imidazole-4-carboxamido]succinate ⇌ 5-Amino-1-(5-Phospho-D-ribosyl)imidazole-4-carboxamide + Fumarate  (cytosol)
   Genes: 411902.9.peg.3629

4. phosphoribosylaminoimidazolecarboxamide formyltransferase, EC 2.1.2.3
   10-Formyltetrahydrofolate + 5-Amino-1-(5-Phospho-D-ribosyl)imidazole-4-carboxamide ⇌ 5-Formamido-1-(5-phospho-D-ribosyl)imidazole-4-carboxamide + 5,6,7,8-Tetrahydrofolate  (cytosol)
   Genes: 411902.9.peg.3904

5. IMP cyclohydrolase, EC 3.5.4.10
   H2O + IMP ⇌ 5-Formamido-1-(5-phospho-D-ribosyl)imidazole-4-carboxamide  (cytosol)
   Genes: 411902.9.peg.3905

6. Fumarate dependent DHORD, EC 1.3.98.1
   (S)-dihydroorotate + Fumarate → Orotate + Succinate  (cytosol)

7. aspartate carbamoyltransferase, EC 2.1.3.2
   L-aspartate(1-) + Carbamoyl phosphate → N-Carbamoyl-L-aspartate + H+ + phosphate  (cytosol)
   Genes: 411902.9.peg.3916

8. dihydroorotase, EC 3.5.2.3
   (S)-dihydroorotate + H2O ⇌ N-Carbamoyl-L-aspartate + H+  (cytosol)
   Genes: 411902.9.peg.51

9. CTP synthase (glutamine), EC 6.3.4.2
   ATP + L-glutamine + H2O + UTP → ADP + CTP + L-glutamate(1-) + 2 H+ + phosphate  (cytosol)
   Genes: 411902.9.peg.2546

10. dihydoorotic acid dehydrogenase (quinone8), EC 1.3.5.2
   (S)-dihydroorotate + Ubiquinone-8 → Orotate + Ubiquinol-8  (cytosol)
   Genes: 0000000.0.peg.3090 and 0000000.0.peg.3091

11. dihydroorotic acid (menaquinone-8), EC 1.3.5.2
   (S)-dihydroorotate + Menaquinone 8 → Menaquinol 8 + Orotate  (cytosol)
   Genes: 411902.9.peg.3090 and 411902.9.peg.3091

12. (S)-Dihydroorotateoxygen oxidoreductase, EC 1.3.3.1
   (S)-dihydroorotate + O2 → Hydrogen peroxide + Orotate  (cytosol)
   Genes: 0000000.0.peg.3090 and 0000000.0.peg.3091

13. glutamine phosphoribosyldiphosphate amidotransferase, EC 2.4.2.14
   L-glutamine + H2O + 5-Phospho-alpha-D-ribose 1-diphosphate → L-glutamate(1-) + Diphosphate + 5-Phospho-beta-D-ribosylamine  (cytosol)
   Genes: 411902.9.peg.1322 or 411902.9.peg.3630

14. IMP dehydrogenase, EC 1.1.1.205
   H2O + IMP + NAD+ → H+ + NADH + Xanthosine 5'-phosphate  (cytosol)
   Genes: 411902.9.peg.407 or 411902.9.peg.462 or 411902.9.peg.5546

15. GMP synthase, EC 6.3.5.2
   ATP + L-glutamine + H2O + Xanthosine 5'-phosphate → AMP + L-glutamate(1-) + GMP + 2 H+ + Diphosphate  (cytosol)
   Genes: 411902.9.peg.1157 or 411902.9.peg.132 or 411902.9.peg.3852

16. guanylate kinase (GMPdATP), EC 2.7.4.8
   dATP + GMP ⇌ dADP + GDP  (cytosol)
   Genes: 0000000.0.peg.1732 or 0000000.0.peg.3491

17. orotidine-5'-phosphate decarboxylase, EC 4.1.1.23
   H+ + Orotidine 5'-phosphate → CO2 + UMP  (cytosol)
   Genes: 411902.9.peg.3092

18. phosphoribosylaminoimidazolesuccinocarboxamide synthase, EC 6.3.2.6
   5-amino-1-(5-phospho-D-ribosyl)imidazole-4-carboxylate + L-aspartate(1-) + ATP → (S)-2-[5-Amino-1-(5-phospho-D-ribosyl)imidazole-4-carboxamido]succinate + ADP + H+ + phosphate  (cytosol)
   Genes: 411902.9.peg.3631

19. phosphoribosylformylglycinamidine synthase, EC 1.1.1.21
   ATP + N2-Formyl-N1-(5-phospho-D-ribosyl)glycinamide + L-glutamine + H2O → ADP + 2-(Formamido)-N1-(5-phospho-D-ribosyl)acetamidine + L-glutamate(1-) + H+ + phosphate  (cytosol)
   Genes: 411902.9.peg.1349

20. phosphoribosylaminoimidazole synthase, EC 6.3.3.1
   ATP + 2-(Formamido)-N1-(5-phospho-D-ribosyl)acetamidine → ADP + 5-amino-1-(5-phospho-D-ribosyl)imidazole + 2 H+ + phosphate  (cytosol)
   Genes: 411902.9.peg.3077

21. yUMP synthetase, EC 4.2.1.70
   alpha-D-Ribose 5-phosphate + uracil ⇌ H2O + Pseudouridine 5-phosphate  (cytosol)
   Genes: (0000000.0.peg.3250 and 0000000.0.peg.3449 and 0000000.0.peg.3453) or (0000000.0.peg.3449 and 0000000.0.peg.3453 and 0000000.0.peg.645) or (0000000.0.peg.4502 and 0000000.0.peg.4952) or (0000000.0.peg.4502 and 0000000.0.peg.865)

Genes: 411902.9.peg.3629, 411902.9.peg.3626, 411902.9.peg.3904, 411902.9.peg.3916, 411902.9.peg.2546, 0000000.0.peg.3090, 0000000.0.peg.3091, 411902.9.peg.3090, 411902.9.peg.3091, 411902.9.peg.51, 0000000.0.peg.1732, 0000000.0.peg.3491, 411902.9.peg.1322, 411902.9.peg.3630, 411902.9.peg.1157, 411902.9.peg.132, 411902.9.peg.3852, 411902.9.peg.3905, 411902.9.peg.407, 411902.9.peg.462, 411902.9.peg.5546, 411902.9.peg.3092, 411902.9.peg.3077, 411902.9.peg.3631, 411902.9.peg.1349, 0000000.0.peg.3250, 0000000.0.peg.3449, 0000000.0.peg.3453, 0000000.0.peg.645, 0000000.0.peg.4502, 0000000.0.peg.4952, 0000000.0.peg.865

Subsystem: Purine and Pyrimidine Biosynthesis